Cardiolipin Biosynthesis CL(16:0/18:2(9Z,12Z)/18:0/16:1(9Z)) (SMP0206533)

Organism: Homo sapiens
Category: Metabolic

Reactions among these elements
1. Dihydroxyacetone phosphate + NADH => Glycerol 3-phosphate + NAD; enzyme: Glycerol-3-phosphate dehydrogenase [NAD(+)], cytoplasmic (GPD1)
2. LysoPA(16:0/0:0) + Linoleoyl-CoA => PA(16:0/18:2(9Z,12Z)) + Coenzyme A; enzyme: 1-Acyl-sn-glycerol-3-phosphate acyltransferase epsilon (AGPAT5)
3. Cytidine triphosphate + PA(16:0/18:2(9Z,12Z)) => Pyrophosphate + CDP-DG(16:0/18:2(9Z,12Z)); enzyme: Phosphatidate cytidylyltransferase 2 (CDS2)
4. CDP-DG(16:0/18:2(9Z,12Z)) + Glycerol 3-phosphate => PGP(16:0/18:2(9Z,12Z)) + Cytidine monophosphate; enzyme: CDP-diacylglycerol--glycerol-3-phosphate 3-phosphatidyltransferase, mitochondrial (PGS1)

Proteins
Glycerol-3-phosphate dehydrogenase [NAD(+)], cytoplasmic (GPD1, P21695); 1-Acyl-sn-glycerol-3-phosphate acyltransferase epsilon (AGPAT5, Q9NUQ2); Phosphatidate cytidylyltransferase 2 (CDS2, O95674); CDP-diacylglycerol--glycerol-3-phosphate 3-phosphatidyltransferase, mitochondrial (PGS1, Q32NB8); Phosphatidylglycerophosphatase and protein-tyrosine phosphatase 1 (PTPMT1, Q8WUK0); Cardiolipin synthase (CRLS1, Q9UJA2); Glycerol-3-phosphate acyltransferase

Genes in the diagram
GPAM

Metabolites
CDP-DG(16:0/18:2(9Z,12Z)); CDP-DG(18:0/16:1(9Z)); Coenzyme A; Cytidine monophosphate; Cytidine triphosphate; Dihydroxyacetone phosphate; Glycerol 3-phosphate; Hydrogen Ion; Linoleoyl-CoA; LysoPA(16:0/0:0); NAD; NADH; PA(16:0/18:2(9Z,12Z)); PG(16:0/16:0); PGP(16:0/18:2(9Z,12Z)); Phosphate; Pyrophosphate; Water

Description
Cardiolipin (CL) is an important component of the inner mitochondrial membrane where it constitutes about 20% of the total lipid composition. It is essential for the optimal function of numerous enzymes that are involved in mitochondrial energy metabolism (Wikipedia). Cardiolipin biosynthesis occurs mainly in the mitochondria, but there also exists an alternative synthesis route for CDP-diacylglycerol that takes place in the endoplasmic reticulum. This second route may supplement this pathway. All membrane-localized enzymes are coloured dark green in the image. First, dihydroxyacetone phosphate (or glycerone phosphate) from glycolysis is used by the cytosolic enzyme glycerol-3-phosphate dehydrogenase [NAD(+)] to synthesize sn-glycerol 3-phosphate. Second, the mitochondrial outer membrane enzyme glycerol-3-phosphate acyltransferase esterifies an acyl-group to the sn-1 position of sn-glycerol 3-phosphate to form 1-acyl-sn-glycerol 3-phosphate (lysophosphatidic acid or LPA). Third, the enzyme 1-acyl-sn-glycerol-3-phosphate acyltransferase converts LPA into phosphatidic acid (PA or 1,2-diacyl-sn-glycerol 3-phosphate) by esterifying an acyl-group to the sn-2 position of the glycerol backbone. PA is then transferred to the inner mitochondrial membrane to continue cardiolipin synthesis. Fourth, magnesium-dependent phosphatidate cytidylyltransferase catalyzes the conversion of PA into CDP-diacylglycerol. Fifth, CDP-diacylglycerol--glycerol-3-phosphate 3-phosphatidyltransferase synthesizes phosphatidylglycerophosphate (PGP). Sixth, phosphatidylglycerophosphatase and protein-tyrosine phosphatase dephosphorylates PGP to form phosphatidylglycerol (PG). Last, cardiolipin synthase catalyzes the synthesis of cardiolipin by transferring a phosphatidyl group from a second CDP-diacylglycerol to PG. It requires a divalent metal cation cofactor.

References
PMID 16678169, PMID 21173190, PMID 22409430, PMID 18238778, PMID 16460752, PMID 24549054, PMID 7772607, PMID 14702039, PMID 17974005